One subsystem of AGORA2 Salmonella enterica subsp enterica serovar Dublin str CT 02021853, a genome-scale metabolic model of Salmonella enterica subsp enterica serovar Dublin str CT 02021853, version 2.01: 8 reactions and 7 genes.

1. N-Acetyl-D-galactosaminyl-(N-acetylneuraminyl)-D-galactosyl-D-glucosylceramide Hydrolase
   N-Acetyl-D-galactosaminyl-1,4-beta-N-acetylneuraminyl-2,3-alpha-D- galactosyl-1,4-beta-D-glucosylceramide + Water ⇌ N-acetylneuraminate + GA2  (cytosol)
   Genes: SED_RS20065 or WP_000871552.1

2. (N-Acetylneuraminyl)-D-galactosyl-D-glucosylceramide hydrolase
   beta-D-Galactosyl-1,4-beta-D-glucosylceramide + N-acetylneuraminate ⇌ alpha-N-acetylneuraminosyl-(2->3)-beta-D-galactosyl-(1->4)-beta-D-glucosylceramide(1-) + Water  (cytosol)
   Genes: SED_RS20065 or WP_000871552.1

3. Sialidase, Cytosol (Neu2)
   N-acetylneuraminosyl-D-galactosyl-N-acetyl-D-galactosaminyl-(N-acetylneuraminosyl)-D-galactosyl-D-glucosylceramide dianion + Water → N-acetylneuraminate + ganglioside GM1  (cytosol)
   Genes: WP_000871552.1 or SED_RS20065

4. Serine C-Palmitoyltransferase, EC 2.3.1.50
   proton + Palmitoyl-CoA (n-C16:0CoA) + L-serine → (2S)-1-hydroxy-3-oxooctadecan-2-aminium + Carbon dioxide + Coenzyme A  (cytosol)
   Genes: WP_000149710.1
   KEGG R01281; MetaNetX MNXR104347

5. S-Adenosyl-L-Methionine:Methylethanolamine Phosphate N-Methyltransferase, EC 2.1.1.103
   N-methylethanolaminium phosphate(1-) + S-Adenosyl-L-methionine ⇌ Phosphodimethylethanolamine + S-Adenosyl-L-homocysteine + 2 proton  (cytosol)
   Genes: WP_000138949.1
   KEGG R06868; MetaNetX MNXR105385

6. S-Adenosyl-L-Methionine:Phosphodimethylethanolamine N-Methyltransferase, EC 2.1.1.103
   Phosphodimethylethanolamine + S-Adenosyl-L-methionine ⇌ S-Adenosyl-L-homocysteine + choline phosphate(1-)  (cytosol)
   Genes: WP_000138949.1
   KEGG R06869; MetaNetX MNXR105386

7. Sphingomyelin Phosphodiesterase, EC 3.1.4.12
   Water + sphingomyelin betaine → choline phosphate(1-) + N-acylsphingosine + proton  (cytosol)
   Genes: WP_000589384.1 or SED_RS23090

8. Sphingomyelin Synthase (Homo Sapiens)
   N-acylsphingosine + Phosphatidylcholine → diglyceride + sphingomyelin betaine  (cytosol)
   Genes: WP_000458887.1
   MetaNetX MNXR104453

Subsystem: Sphingolipid metabolism